A KEGG organism pathway
Organism: Paenibacillus polygoni (Prokaryotes > Bacteria > Bacilli > Paenibacillus) (part 7 of 7)
Derived from the reference map by orthology, which does not show that the pathway is active here.

[Further reactions]
- 3-(Methylthio)propanoate <=> 1,2-Dihydroxy-5-(methylthio)pent-1-en-3-one. 1,2-Dihydroxy-5-(methylthio)pent-1-en-3-one + Oxygen <=> 3-(Methylthio)propanoate + Formate + CO (R07363, EC 1.13.11.53). Catalysed by 1,2-dihydroxy-3-keto-5-methylthiopentene dioxygenase: QPK24_15595.
- Phytic acid <=> D-myo-Inositol 1,2,4,5,6-pentakisphosphate. Phytic acid + H2O <=> D-myo-Inositol 1,2,4,5,6-pentakisphosphate + Orthophosphate (R03371, EC 3.1.3.8). Catalysed by 3-phytase: QPK24_11405.
- Lactosylceramide <=> Globotriaosylceramide. H2O + Globotriaosylceramide <=> D-Galactose + Lactosylceramide (R05961, EC 3.2.1.22). Catalysed by alpha-galactosidase: QPK24_07970; alpha-galactosidase: QPK24_03325, QPK24_04510, QPK24_05350, QPK24_09790, QPK24_20825, QPK24_23175.
- Pectate <=> 4-(4-Deoxy-alpha-D-gluc-4-enuronosyl)-D-galacturonate. Pectate <=> 4-(4-Deoxy-alpha-D-gluc-4-enuronosyl)-D-galacturonate + Pectate (R02361, EC 4.2.2.2). Catalysed by pectate lyase C: QPK24_13325.
- 5-Dehydro-4-deoxy-D-glucuronate <=> (4S)-4,6-Dihydroxy-2,5-dioxohexanoate (R04383, EC 5.3.1.17). Catalysed by 4-deoxy-L-threo-5-hexosulose-uronate ketol-isomerase: kduI (QPK24_20620).
- CDP-diacylglycerol <=> Phosphatidylglycerophosphate. CDP-diacylglycerol + sn-Glycerol 3-phosphate <=> CMP + Phosphatidylglycerophosphate (R01801, EC 2.7.8.5). Catalysed by CDP-diacylglycerol---glycerol-3-phosphate 3-phosphatidyltransferase: pgsA (QPK24_06610), pgsA (QPK24_09285).
- Phosphatidylglycerophosphate <=> Phosphatidylglycerol. Phosphatidylglycerophosphate + H2O <=> Phosphatidylglycerol + Orthophosphate (R02029, EC 3.1.3.27). Catalysed by phosphatidylglycerophosphatase: QPK24_18385.
- Cardiolipin <=> Phosphatidylglycerol. 2 Phosphatidylglycerol <=> Cardiolipin + Glycerol (R07390, EC 2.7.8.-). Catalysed by cardiolipin synthase A/B: cls (QPK24_05160), cls (QPK24_21575).
- D-Glucose 6-phosphate <=> D-Glucose. ATP + D-Glucose <=> ADP + D-Glucose 6-phosphate (R00299, EC 2.7.1.2). Catalysed by glucokinase: QPK24_00805, QPK24_06400, QPK24_17025.
- D-Glucose 6-phosphate <=> D-Fructose 6-phosphate (R00771, EC 5.3.1.9). Catalysed by glucose-6-phosphate isomerase: QPK24_05600.
- Lactosylceramide <=> Glucosylceramide. Lactosylceramide + H2O <=> Glucosylceramide + D-Galactose (R03355, EC 3.2.1.23). Catalysed by beta-galactosidase: QPK24_01605, QPK24_18480.
- Glutathione <=> Cys-Gly. Glutathione + H2O <=> Cys-Gly + L-Glutamate (R00494, EC 3.4.19.13). Catalysed by gamma-glutamyltranspeptidase / glutathione hydrolase: ggt (QPK24_12800), ggt (QPK24_15040).
- Cys-Gly <=> Glycine + L-Cysteine. Cys-Gly + H2O <=> L-Cysteine + Glycine (R00899, EC 3.4.11.1). Catalysed by leucyl aminopeptidase: QPK24_07090.
- Glutathione <=> (5-L-Glutamyl)-L-amino acid. Glutathione + L-Amino acid <=> Cys-Gly + (5-L-Glutamyl)-L-amino acid (R01262, EC 2.3.2.2). Catalysed by gamma-glutamyltranspeptidase / glutathione hydrolase: ggt.
- R-S-Glutathione <=> R-S-Cysteinylglycine. R-S-Glutathione + H2O <=> R-S-Cysteinylglycine + L-Glutamate (R03916, EC 2.3.2.2). Catalysed by gamma-glutamyltranspeptidase / glutathione hydrolase: ggt.
- R-S-Cysteinylglycine <=> S-Substituted L-cysteine. R-S-Cysteinylglycine + H2O <=> S-Substituted L-cysteine + Glycine (R04951, EC 3.4.11.1). Catalysed by leucyl aminopeptidase: QPK24_07090.
- Glutathione disulfide <=> Glutathione. Hydrogen peroxide + 2 Glutathione <=> Glutathione disulfide + 2 H2O (R00274, EC 1.11.1.9). Catalysed by glutathione peroxidase: QPK24_05465, QPK24_22135.
- Nitroalkane <=> Nitrite. Ethylnitronate + Oxygen + Reduced FMN <=> Acetaldehyde + Nitrite + FMN + H2O (R00025, EC 1.13.12.16). Catalysed by nitronate monooxygenase: QPK24_13450.
- Peptide <=> L-Proline. Peptide + H2O <=> L-Proline + Peptide (R00135, EC 3.4.11.5). Catalysed by proline iminopeptidase: QPK24_09380, QPK24_10580.
- 4-Hydroxy-2-oxoglutarate <=> Glyoxylate. 4-Hydroxy-2-oxoglutarate <=> Pyruvate + Glyoxylate (R00470, EC 4.1.3.42). Catalysed by 2-dehydro-3-deoxyphosphogluconate aldolase / (4S)-4-hydroxy-2-oxoglutarate aldolase: QPK24_18725.
- L-Asparagine <=> L-Aspartate. ATP + L-Aspartate + L-Glutamine + H2O <=> AMP + Diphosphate + L-Asparagine + L-Glutamate (R00578, EC 6.3.5.4). Catalysed by asparagine synthase (glutamine-hydrolysing): QPK24_01135, asnB (QPK24_19350).
- ITP <=> IMP. ITP + H2O <=> IMP + Diphosphate (R00720, EC 3.6.1.66). Catalysed by XTP/dITP diphosphohydrolase: QPK24_19355.
- ITP <=> IDP. ATP + IDP <=> ADP + ITP (R00722, EC 2.7.4.6). Catalysed by nucleoside-diphosphate kinase: ndk.
- Ethanol <=> Acetaldehyde. Ethanol + NAD+ <=> Acetaldehyde + NADH + H+ (R00754, EC 1.1.1.1). Catalysed by S-(hydroxymethyl)glutathione dehydrogenase / alcohol dehydrogenase: QPK24_15130; acetaldehyde dehydrogenase / alcohol dehydrogenase: adhE.
- D-Sorbitol <=> D-Fructose. D-Sorbitol + NAD+ <=> D-Fructose + NADH + H+ (R00875, EC 1.1.1.14). Catalysed by L-iditol 2-dehydrogenase: QPK24_05850.
- D-Ribose <=> D-Ribose 5-phosphate. ATP + D-Ribose <=> ADP + D-Ribose 5-phosphate (R01051, EC 2.7.1.15). Catalysed by ribokinase: rbsK (QPK24_01085), rbsK (QPK24_14700).
- ADP-ribose <=> D-Ribose 5-phosphate. ADP-ribose + H2O <=> AMP + D-Ribose 5-phosphate (R01054, EC 3.6.1.13, 3.6.1.-). Catalysed by ADP-ribose diphosphatase: QPK24_16605.
- Butanal <=> Butanoyl-CoA. Butanal + CoA + NAD+ <=> Butanoyl-CoA + NADH + H+ (R01172, EC 1.2.1.10). Catalysed by acetaldehyde dehydrogenase / alcohol dehydrogenase: adhE.
- O-Acetyl-L-homoserine <=> L-Homocysteine. O-Acetyl-L-homoserine + Hydrogen sulfide <=> L-Homocysteine + Acetate (R01287, EC 2.5.1.49). Catalysed by O-acetylhomoserine (thiol)-lyase: QPK24_20600.
- 2-Oxosuccinamate <=> Oxaloacetate. 2-Oxosuccinamate + H2O <=> Oxaloacetate + Ammonia (R00348, EC 3.5.1.3). Catalysed by omega-amidase: QPK24_15970.
- 5-Methylcytosine <=> Thymine. 5-Methylcytosine + H2O <=> Thymine + Ammonia (R01411, EC 3.5.4.1). Catalysed by cytosine/creatinine deaminase: QPK24_12655.
- 1,4-beta-D-Xylan <=> D-Xylose. D-Xylose + 1,4-beta-D-Xylan <=> 1,4-beta-D-Xylan + H2O (R01433, EC 3.2.1.37). Catalysed by xylan 1,4-beta-xylosidase: QPK24_03350, QPK24_07900, QPK24_19610.
- D-Xylose <=> D-Xylulose (R01432, EC 5.3.1.5). Catalysed by xylose isomerase: xylA.
- Cob(I)alamin <=> Cobamide coenzyme. ATP + Cob(I)alamin <=> Triphosphate + Cobamide coenzyme (R01492, EC 2.5.1.17). Catalysed by cob(I)alamin adenosyltransferase: QPK24_07215.
- Deoxycytidine <=> dCMP. dCMP + H2O <=> Deoxycytidine + Orthophosphate (R01664, EC 3.1.3.5). Catalysed by 5'-nucleotidase / UDP-sugar diphosphatase: QPK24_05015.
- Deoxycytidine <=> dCMP. ATP + Deoxycytidine <=> ADP + dCMP (R01666, EC 2.7.1.74). Catalysed by deoxyadenosine/deoxycytidine kinase: QPK24_03875.
- (R)-S-Lactoylglutathione <=> (R)-Lactate. (R)-S-Lactoylglutathione + H2O <=> Glutathione + (R)-Lactate (R01736, EC 3.1.2.6). Catalysed by hydroxyacylglutathione hydrolase: QPK24_20390.
- O-Acetyl-L-homoserine <=> L-Homoserine. Acetyl-CoA + L-Homoserine <=> CoA + O-Acetyl-L-homoserine (R01776, EC 2.3.1.31). Catalysed by homoserine O-succinyltransferase/O-acetyltransferase: metA.
- O-Acetyl-L-homoserine <=> L-Homocysteine. O-Acetyl-L-homoserine + Thiosulfate + Thioredoxin + H+ <=> L-Homocysteine + Sulfite + Thioredoxin disulfide + Acetate (R02026). Catalysed by cystathionine gamma-synthase: QPK24_07260; O-acetylhomoserine (thiol)-lyase: QPK24_20600.
- Imidazole-4-acetaldehyde <=> Imidazole-4-acetate. Imidazole-4-acetaldehyde + NAD+ + H2O <=> Imidazole-4-acetate + NADH + H+ (R04065, EC 1.2.1.3). Catalysed by aldehyde dehydrogenase (NAD+): QPK24_13740, QPK24_22165.
- D-Mannitol 1-phosphate <=> D-Fructose 6-phosphate. D-Mannitol 1-phosphate + NAD+ <=> D-Fructose 6-phosphate + NADH + H+ (R00758, EC 1.1.1.17). Catalysed by mannitol-1-phosphate 5-dehydrogenase: QPK24_04070.
- (S)-Lactaldehyde <=> Methylglyoxal. (S)-Lactaldehyde + NADP+ <=> Methylglyoxal + NADPH + H+ (R02260, EC 1.1.1.283). Catalysed by methylglyoxal/glyoxal reductase: QPK24_12145, QPK24_22055.
- (S)-Lactaldehyde <=> Methylglyoxal. (S)-Lactaldehyde + NAD+ <=> Methylglyoxal + NADH + H+ (R10715, EC 1.1.1.6). Catalysed by glycerol dehydrogenase: QPK24_03225.
- Nicotinamide-beta-riboside <=> Nicotinamide. Nicotinamide-beta-riboside + Orthophosphate <=> Nicotinamide + alpha-D-Ribose 1-phosphate (R02294, EC 2.4.2.1). Catalysed by purine-nucleoside phosphorylase: QPK24_16565, QPK24_16570; purine-nucleoside phosphorylase: deoD.
- Nicotinamide-beta-riboside <=> Nicotinamide D-ribonucleotide. Nicotinamide D-ribonucleotide + H2O <=> Nicotinamide-beta-riboside + Orthophosphate (R02323, EC 3.1.3.5). Catalysed by 5'-nucleotidase / UDP-sugar diphosphatase: QPK24_05015.
- Nicotinamide D-ribonucleotide <=> NAD+. ATP + Nicotinamide D-ribonucleotide <=> Diphosphate + NAD+ (R00137, EC 2.7.7.18). Catalysed by nicotinate-nucleotide adenylyltransferase: QPK24_18365.
- L-Rhamnose <=> L-Rhamnulose (R02437, EC 5.3.1.14). Catalysed by L-rhamnose isomerase / sugar isomerase: rhaI (QPK24_10060).
- L-Rhamnulose <=> L-Rhamnulose 1-phosphate. ATP + L-Rhamnulose <=> ADP + L-Rhamnulose 1-phosphate (R03014, EC 2.7.1.5). Catalysed by rhamnulokinase: QPK24_10065.
- L-Rhamnulose 1-phosphate <=> Glycerone phosphate. L-Rhamnulose 1-phosphate <=> Glycerone phosphate + (S)-Lactaldehyde (R02263, EC 4.1.2.19). Catalysed by rhamnulose-1-phosphate aldolase: rhaD.
- Deoxycytidine <=> Deoxyuridine. Deoxycytidine + H2O <=> Deoxyuridine + Ammonia (R02485, EC 3.5.4.5). Catalysed by cytidine deaminase: QPK24_06320, QPK24_18090.
- Deoxyuridine <=> dUMP. ATP + Deoxyuridine <=> ADP + dUMP (R02099, EC 2.7.1.21). Catalysed by thymidine kinase: QPK24_16665.
- Deoxyuridine <=> dUMP. dUMP + H2O <=> Deoxyuridine + Orthophosphate (R02102, EC 3.1.3.5). Catalysed by 5'-nucleotidase / UDP-sugar diphosphatase: QPK24_05015.
- Deoxyuridine <=> Uracil. Deoxyuridine + Orthophosphate <=> Uracil + 2-Deoxy-D-ribose 1-phosphate (R02484, EC 2.4.2.2, 2.4.2.3, 2.4.2.1). Catalysed by pyrimidine-nucleoside phosphorylase: QPK24_16560; uridine phosphorylase: QPK24_01820; purine-nucleoside phosphorylase: QPK24_16565, QPK24_16570; purine-nucleoside phosphorylase: deoD.
- (R)-S-Lactoylglutathione <=> Methylglyoxal. (R)-S-Lactoylglutathione <=> Glutathione + Methylglyoxal (R02530, EC 4.4.1.5). Catalysed by lactoylglutathione lyase: QPK24_05020, QPK24_10345.
- Mannitol <=> D-Mannitol 1-phosphate. Protein N(pi)-phospho-L-histidine + Mannitol <=> Protein histidine + D-Mannitol 1-phosphate (R02704, EC 2.7.1.197). Catalysed by mannitol PTS system EIICBA or EIICB component: QPK24_04075.
- beta-D-Fructose 6-phosphate <=> alpha-D-Glucose 6-phosphate. alpha-D-Glucose 6-phosphate <=> beta-D-Fructose 6-phosphate (R02740, EC 5.3.1.9). Catalysed by glucose-6-phosphate isomerase: QPK24_05600.
- 2-Deoxy-D-ribose 1-phosphate <=> 2-Deoxy-D-ribose 5-phosphate (R02749, EC 5.4.2.7). Catalysed by phosphopentomutase: deoB.
- 2-Deoxy-D-ribose 5-phosphate <=> D-Glyceraldehyde 3-phosphate. 2-Deoxy-D-ribose 5-phosphate <=> D-Glyceraldehyde 3-phosphate + Acetaldehyde (R01066, EC 4.1.2.4). Catalysed by deoxyribose-phosphate aldolase: deoC (QPK24_20625).
- 2-Deoxy-D-ribose 5-phosphate <=> Deoxyribose. 2-Deoxy-D-ribose 5-phosphate + ADP <=> Deoxyribose + ATP (R02750, EC 2.7.1.15). Catalysed by ribokinase: rbsK.
- 3-Oxoacyl-[acyl-carrier protein] <=> (3R)-3-Hydroxyacyl-[acyl-carrier protein]. (3R)-3-Hydroxyacyl-[acyl-carrier protein] + NADP+ <=> 3-Oxoacyl-[acyl-carrier protein] + NADPH + H+ (R02767, EC 1.1.1.100). Catalysed by 3-oxoacyl-[acyl-carrier protein] reductase: fabG, QPK24_09260, QPK24_19935.
- (3R)-3-Hydroxyacyl-[acyl-carrier protein] <=> trans-2,3-Dehydroacyl-[acyl-carrier protein]. (3R)-3-Hydroxyacyl-[acyl-carrier protein] <=> trans-2,3-Dehydroacyl-[acyl-carrier protein] + H2O (R10208, EC 4.2.1.59). Catalysed by 3-hydroxyacyl-[acyl-carrier-protein] dehydratase: QPK24_11250, fabZ.
- UDP-N-acetylmuramoyl-L-alanine <=> UDP-N-acetylmuramoyl-L-alanyl-D-glutamate. ATP + UDP-N-acetylmuramoyl-L-alanine + D-Glutamate <=> ADP + Orthophosphate + UDP-N-acetylmuramoyl-L-alanyl-D-glutamate (R02783, EC 6.3.2.9). Catalysed by UDP-N-acetylmuramoylalanine--D-glutamate ligase: murD (QPK24_17845).
- UDP-N-acetylmuramoyl-L-alanyl-gamma-D-glutamyl-L-lysine <=> UDPMurNAc(oyl-L-Ala-D-gamma-Glu-L-Lys-D-Ala-D-Ala). ATP + UDP-N-acetylmuramoyl-L-alanyl-gamma-D-glutamyl-L-lysine + D-Alanyl-D-alanine <=> ADP + Orthophosphate + UDPMurNAc(oyl-L-Ala-D-gamma-Glu-L-Lys-D-Ala-D-Ala) (R04573, EC 6.3.2.10). Catalysed by UDP-N-acetylmuramoyl-tripeptide--D-alanyl-D-alanine ligase: murF.
- UDPMurNAc(oyl-L-Ala-D-gamma-Glu-L-Lys-D-Ala-D-Ala) <=> MurAc(oyl-L-Ala-D-gamma-Glu-L-Lys-D-Ala-D-Ala)-diphospho-undecaprenol. UDPMurNAc(oyl-L-Ala-D-gamma-Glu-L-Lys-D-Ala-D-Ala) + di-trans,poly-cis-Undecaprenyl phosphate <=> UMP + MurAc(oyl-L-Ala-D-gamma-Glu-L-Lys-D-Ala-D-Ala)-diphospho-undecaprenol (R05629, EC 2.7.8.13). Catalysed by phospho-N-acetylmuramoyl-pentapeptide-transferase: mraY.
- MurAc(oyl-L-Ala-D-gamma-Glu-L-Lys-D-Ala-D-Ala)-diphospho-undecaprenol <=> Undecaprenyl-diphospho-N-acetylmuramoyl-(N-acetylglucosamine)-L-alanyl-gamma-D-glutamyl-L-lysyl-D-alanyl-D-alanine. MurAc(oyl-L-Ala-D-gamma-Glu-L-Lys-D-Ala-D-Ala)-diphospho-undecaprenol + UDP-N-acetyl-alpha-D-glucosamine <=> Undecaprenyl-diphospho-N-acetylmuramoyl-(N-acetylglucosamine)-L-alanyl-gamma-D-glutamyl-L-lysyl-D-alanyl-D-alanine + UDP (R05662, EC 2.4.1.227). Catalysed by UDP-N-acetylglucosamine--N-acetylmuramyl-(pentapeptide) pyrophosphoryl-undecaprenol N-acetylglucosamine transferase: QPK24_06920, murG.
- XTP <=> Xanthosine 5'-phosphate. XTP + H2O <=> Xanthosine 5'-phosphate + Diphosphate (R02720, EC 3.6.1.66). Catalysed by XTP/dITP diphosphohydrolase: QPK24_19355.
- Pantetheine <=> Pantetheine 4'-phosphate. ATP + Pantetheine <=> ADP + Pantetheine 4'-phosphate (R02971, EC 2.7.1.33). Catalysed by type III pantothenate kinase: QPK24_00325.
- 3-Mercaptolactate <=> Mercaptopyruvate. 3-Mercaptolactate + NAD+ <=> Mercaptopyruvate + NADH + H+ (R03104, EC 1.1.1.27). Catalysed by L-lactate dehydrogenase: QPK24_02155, QPK24_19585.
- UDP-N-acetylmuramoyl-L-alanine <=> UDP-N-acetylmuramate. ATP + UDP-N-acetylmuramate + L-Alanine <=> ADP + Orthophosphate + UDP-N-acetylmuramoyl-L-alanine (R03193, EC 6.3.2.8). Catalysed by UDP-N-acetylmuramate--alanine ligase: murC (QPK24_19200).
- O-Acetyl-L-homoserine <=> L-Cystathionine. O-Acetyl-L-homoserine + L-Cysteine <=> L-Cystathionine + Acetate (R03217, EC 2.5.1.48). Catalysed by cystathionine gamma-synthase: QPK24_07260.
- 4-Trimethylammoniobutanal <=> 4-Trimethylammoniobutanoate. 4-Trimethylammoniobutanal + NAD+ + H2O <=> 4-Trimethylammoniobutanoate + NADH + H+ (R03283, EC 1.2.1.3). Catalysed by aldehyde dehydrogenase (NAD+): QPK24_13740, QPK24_22165.
- 3-Hydroxyphenylacetate <=> 3,4-Dihydroxyphenylacetate. 3-Hydroxyphenylacetate + Oxygen + NADH + H+ <=> 3,4-Dihydroxyphenylacetate + NAD+ + H2O (R03299, EC 1.14.14.9). Catalysed by 4-hydroxyphenylacetate 3-monooxygenase: QPK24_15835.
- 2',3'-Cyclic AMP <=> 3'-AMP. 2',3'-Cyclic AMP + H2O <=> 3'-AMP (R03537, EC 3.1.4.16). Catalysed by 2',3'-cyclic-nucleotide 2'-phosphodiesterase / 3'-nucleotidase: QPK24_01965, QPK24_11905; 2',3'-cyclic-nucleotide 2'-phosphodiesterase: QPK24_09310.
- 3'-AMP <=> Adenosine. 3'-AMP + H2O <=> Adenosine + Orthophosphate (R01562, EC 3.1.3.6). Catalysed by 2',3'-cyclic-nucleotide 2'-phosphodiesterase / 3'-nucleotidase: QPK24_01965, QPK24_11905.
- 2',3'-Cyclic UMP <=> 3'-UMP. 2',3'-Cyclic UMP + H2O <=> 3'-UMP (R03538, EC 3.1.4.16). Catalysed by 2',3'-cyclic-nucleotide 2'-phosphodiesterase / 3'-nucleotidase: QPK24_01965, QPK24_11905; 2',3'-cyclic-nucleotide 2'-phosphodiesterase: QPK24_09310.
- 3'-UMP <=> Uridine. 3'-UMP + H2O <=> Uridine + Orthophosphate (R01877, EC 3.1.3.6). Catalysed by 2',3'-cyclic-nucleotide 2'-phosphodiesterase / 3'-nucleotidase: QPK24_01965, QPK24_11905.
- Carbamate <=> Carbamoyl phosphate. ATP + Carbamate <=> ADP + Carbamoyl phosphate (R01395, EC 6.3.5.5). Catalysed by carbamoyl-phosphate synthase large subunit: carB; carbamoyl-phosphate synthase small subunit: carA.
- D-Allose 6-phosphate <=> D-Allulose 6-phosphate (R09030, EC 5.3.1.6). Catalysed by ribose 5-phosphate isomerase B: QPK24_04480.
- L-Selenocysteine <=> L-Alanine + Hydrogen selenide. L-Selenocysteine + Reduced acceptor <=> Hydrogen selenide + L-Alanine + Acceptor (R03599, EC 4.4.1.16). Catalysed by cysteine desulfurase / selenocysteine lyase: QPK24_07505.
- Selenophosphoric acid <=> L-Selenocysteinyl-tRNA(Sec). L-Seryl-tRNA(Sec) + Selenophosphoric acid <=> L-Selenocysteinyl-tRNA(Sec) + Orthophosphate (R08219, EC 2.9.1.1). Catalysed by L-seryl-tRNA(Ser) seleniumtransferase: QPK24_09700.
- Glutaminyl-tRNA <=> L-Glutamine. ATP + L-Glutamine + tRNA(Gln) <=> AMP + Diphosphate + Glutaminyl-tRNA (R03652, EC 6.1.1.18). Catalysed by glutaminyl-tRNA synthetase: QPK24_22095.
- Glutaminyl-tRNA <=> L-Glutamyl-tRNA(Gln). Glutaminyl-tRNA + L-Glutamate + Orthophosphate + ADP <=> L-Glutamyl-tRNA(Gln) + L-Glutamine + ATP + H2O (R03905, EC 6.3.5.7). Catalysed by aspartyl-tRNA(Asn)/glutamyl-tRNA(Gln) amidotransferase subunit A: gatA (QPK24_20375); aspartyl-tRNA(Asn)/glutamyl-tRNA(Gln) amidotransferase subunit B: gatB (QPK24_20370); aspartyl-tRNA(Asn)/glutamyl-tRNA(Gln) amidotransferase subunit C: gatC (QPK24_20380).
- L-Glutamyl-tRNA(Gln) <=> L-Glutamate. ATP + L-Glutamate + tRNA(Gln) <=> AMP + Diphosphate + L-Glutamyl-tRNA(Gln) (R03651, EC 6.1.1.24). Catalysed by nondiscriminating glutamyl-tRNA synthetase: gltX.
- 2',3'-Cyclic CMP <=> 3'-CMP. 2',3'-Cyclic CMP + H2O <=> 3'-CMP (R03929, EC 3.1.4.16). Catalysed by 2',3'-cyclic-nucleotide 2'-phosphodiesterase / 3'-nucleotidase: QPK24_01965, QPK24_11905; 2',3'-cyclic-nucleotide 2'-phosphodiesterase: QPK24_09310.
- 3'-CMP <=> Cytidine. 3'-CMP + H2O <=> Cytidine + Orthophosphate (R02370, EC 3.1.3.6). Catalysed by 2',3'-cyclic-nucleotide 2'-phosphodiesterase / 3'-nucleotidase: QPK24_01965, QPK24_11905.
- alpha-D-Galactosyl-(1->4)-beta-D-galactosyl-(1->4)-beta-D-glucosyl-(1<->1)-ceramide <=> Lactosylceramide. alpha-D-Galactosyl-(1->4)-beta-D-galactosyl-(1->4)-beta-D-glucosyl-(1<->1)-ceramide + H2O <=> D-Galactose + Lactosylceramide (R03618, EC 3.2.1.22). Catalysed by alpha-galactosidase: QPK24_07970; alpha-galactosidase: QPK24_03325, QPK24_04510, QPK24_05350, QPK24_09790, QPK24_20825, QPK24_23175.
- 5-Hydroxyindoleacetaldehyde <=> 5-Hydroxyindoleacetate. 5-Hydroxyindoleacetaldehyde + NAD+ + H2O <=> 5-Hydroxyindoleacetate + H+ + NADH (R04903, EC 1.2.1.3). Catalysed by aldehyde dehydrogenase (NAD+): QPK24_13740, QPK24_22165.
- L-Selenocysteine <=> L-Selenocystathionine. O-Phosphorylhomoserine + L-Selenocysteine <=> L-Selenocystathionine + Orthophosphate (R04944, EC 2.5.1.48). Catalysed by cystathionine gamma-synthase: QPK24_07260.
- L-Selenocystathionine <=> Selenohomocysteine. L-Selenocystathionine + H2O <=> Selenohomocysteine + Ammonia + Pyruvate (R04941, EC 4.4.1.13). Catalysed by cysteine-S-conjugate beta-lyase: QPK24_07265; cysteine-S-conjugate beta-lyase: QPK24_06915.
- Selenohomocysteine <=> L-Selenomethionine. Selenohomocysteine + 5-Methyltetrahydropteroyltri-L-glutamate <=> L-Selenomethionine + Tetrahydropteroyltri-L-glutamate (R09365, EC 2.1.1.13, 2.1.1.14). Catalysed by 5-methyltetrahydrofolate--homocysteine methyltransferase: metH; 5-methyltetrahydropteroyltriglutamate--homocysteine methyltransferase: metE; methionine synthase / methylenetetrahydrofolate reductase (NADH): QPK24_17270.
- L-Selenomethionine <=> Selenomethionyl-tRNA(Met). ATP + L-Selenomethionine + tRNA(Met) <=> AMP + Diphosphate + Selenomethionyl-tRNA(Met) (R04773, EC 6.1.1.10). Catalysed by methionyl-tRNA synthetase: metG (QPK24_16880).
- L-Selenocysteine <=> L-Selenocystathionine. O-Succinyl-L-homoserine + L-Selenocysteine <=> L-Selenocystathionine + Succinate (R04946, EC 2.5.1.48). Catalysed by cystathionine gamma-synthase: QPK24_07260.
- D-Urobilinogen <=> Bilirubin beta-diglucuronide. Bilirubin beta-diglucuronide + 2 H2O + 3 Reduced acceptor <=> D-Urobilinogen + 2 D-Glucuronate + 3 Acceptor (R04979, EC 3.2.1.31). Catalysed by beta-glucuronidase: QPK24_12100.
- 2',3'-Cyclic GMP <=> Guanosine 3'-phosphate. 2',3'-Cyclic GMP + H2O <=> Guanosine 3'-phosphate (R05135, EC 3.1.4.16). Catalysed by 2',3'-cyclic-nucleotide 2'-phosphodiesterase / 3'-nucleotidase: QPK24_01965, QPK24_11905; 2',3'-cyclic-nucleotide 2'-phosphodiesterase: QPK24_09310.
- Guanosine 3'-phosphate <=> Guanosine. Guanosine 3'-phosphate + H2O <=> Guanosine + Orthophosphate (R02148, EC 3.1.3.6). Catalysed by 2',3'-cyclic-nucleotide 2'-phosphodiesterase / 3'-nucleotidase: QPK24_01965, QPK24_11905.
- trans-3-Chloroacrylic acid <=> trans-3-Chloroallyl aldehyde. trans-3-Chloroallyl aldehyde + H2O <=> trans-3-Chloroacrylic acid + 2 H+ (R05237, EC 1.2.1.3). Catalysed by aldehyde dehydrogenase (NAD+): QPK24_13740, QPK24_22165.
- trans-3-Chloroallyl aldehyde <=> trans-3-Chloro-2-propene-1-ol. trans-3-Chloro-2-propene-1-ol + NAD+ <=> trans-3-Chloroallyl aldehyde + NADH + H+ (R05233, EC 1.1.1.1). Catalysed by S-(hydroxymethyl)glutathione dehydrogenase / alcohol dehydrogenase: QPK24_15130; acetaldehyde dehydrogenase / alcohol dehydrogenase: adhE.
- cis-3-Chloroacrylic acid <=> cis-3-Chloroallyl aldehyde. cis-3-Chloroallyl aldehyde + H2O <=> cis-3-Chloroacrylic acid + 2 H+ (R05238, EC 1.2.1.3). Catalysed by aldehyde dehydrogenase (NAD+): QPK24_13740, QPK24_22165.
- cis-3-Chloroallyl aldehyde <=> cis-3-Chloro-2-propene-1-ol. cis-3-Chloro-2-propene-1-ol + NAD+ <=> cis-3-Chloroallyl aldehyde + NADH + H+ (R05234, EC 1.1.1.1). Catalysed by S-(hydroxymethyl)glutathione dehydrogenase / alcohol dehydrogenase: QPK24_15130; acetaldehyde dehydrogenase / alcohol dehydrogenase: adhE.
- Chloroacetic acid <=> Chloroacetaldehyde. Chloroacetaldehyde + NAD+ + H2O <=> Chloroacetic acid + NADH + H+ (R05286, EC 1.2.1.3). Catalysed by aldehyde dehydrogenase (NAD+): QPK24_13740, QPK24_22165.
- Chloroacetic acid <=> Glycolate. Chloroacetic acid + H2O <=> Glycolate + Hydrochloric acid (R05287, EC 3.8.1.2). Catalysed by 2-haloacid dehalogenase: QPK24_11710.
- 4-Chlorocatechol <=> 5-Chloro-2-hydroxymuconic semialdehyde. 4-Chlorocatechol + Oxygen <=> 5-Chloro-2-hydroxymuconic semialdehyde (R05406, EC 1.13.11.2). Catalysed by catechol 2,3-dioxygenase: QPK24_05180.
- (R)-Lipoate <=> Lipoyl-AMP. ATP + (R)-Lipoate <=> Diphosphate + Lipoyl-AMP (R07770, EC 6.3.1.20). Catalysed by lipoate---protein ligase: QPK24_05680.
- 1D-chiro-Inositol <=> 1-Keto-D-chiro-inositol. 1D-chiro-Inositol + NAD+ <=> 1-Keto-D-chiro-inositol + NADH + H+ (R09951, EC 1.1.1.369). Catalysed by myo-inositol 2-dehydrogenase / D-chiro-inositol 1-dehydrogenase: iolG, QPK24_22465.
- scyllo-Inositol <=> 2,4,6/3,5-Pentahydroxycyclohexanone. scyllo-Inositol + NADP+ <=> 2,4,6/3,5-Pentahydroxycyclohexanone + NADPH + H+ (R09954, EC 1.1.1.-). Catalysed by scyllo-inositol 2-dehydrogenase (NADP+): QPK24_02710.
- Linamarin <=> Acetone cyanohydrin. Linamarin + H2O <=> Acetone cyanohydrin + beta-D-Glucose (R10040, EC 3.2.1.21). Catalysed by beta-glucosidase: QPK24_01210, QPK24_22265; beta-glucosidase: QPK24_20655.
- Maltose 6'-phosphate <=> Maltose. Maltose 6'-phosphate + H2O <=> Maltose + Orthophosphate (R10486, EC 3.1.3.90). Catalysed by maltose 6'-phosphate phosphatase: QPK24_06755.
- Propane-1,2-diol <=> Hydroxyacetone. Propane-1,2-diol + NAD+ <=> Hydroxyacetone + NADH + H+ (R10717, EC 1.1.1.6). Catalysed by glycerol dehydrogenase: QPK24_03225.
- (S)-2-Aminobutanoate <=> 2-Oxobutanoate. (S)-2-Aminobutanoate + 2-Oxoglutarate <=> 2-Oxobutanoate + L-Glutamate (R10991, EC 2.6.1.42). Catalysed by branched-chain amino acid aminotransferase: QPK24_10655.
- (R)-Lipoate <=> Enzyme N6-(lipoyl)lysine. ATP + (R)-Lipoate + [Lipoyl-carrier protein]-L-lysine <=> Protein N6-(lipoyl)lysine + AMP + Diphosphate (R11143, EC 6.3.1.20). Catalysed by lipoate---protein ligase: QPK24_05680.
- Acyl-[acyl-carrier protein] <=> Acyl phosphate. Acyl-[acyl-carrier protein] + Orthophosphate <=> Acyl phosphate + Acyl-carrier protein (R12240, EC 2.3.1.274). Catalysed by phosphate acyltransferase: plsX (QPK24_08690).
- (R)-Lipoate <=> Lipoylprotein. ATP + (R)-Lipoate + Glycine cleavage system H <=> Lipoylprotein + AMP + Diphosphate (R12433, EC 6.3.1.20). Catalysed by lipoate---protein ligase: QPK24_05680.
- Dihydrolipoate <=> Dihydrolipoyl-AMP. ATP + Dihydrolipoate <=> Dihydrolipoyl-AMP + Diphosphate (R12434). Catalysed by lipoate---protein ligase: QPK24_05680.
- Daidzin <=> Daidzein. Daidzin + H2O <=> Daidzein + beta-D-Glucose (R13051, EC 3.2.1.21). Catalysed by beta-glucosidase: QPK24_01210, QPK24_22265; beta-glucosidase: QPK24_20655.
- Acyl-[acyl-carrier protein] + Malonyl-[acyl-carrier protein] <=> 3-Oxoacyl-[acyl-carrier protein] + CO2 + Acyl-carrier protein (R02768, EC 2.3.1.179). Catalysed by 3-oxoacyl-[acyl-carrier-protein] synthase II: fabF.

[Other genes on the map]
- atpB (QPK24_21885): F0F1 ATP synthase subunit A [K02108]
- atpF (QPK24_21875): F0F1 ATP synthase subunit B [K02109]
- atpE (QPK24_21880): F0F1 ATP synthase subunit C [K02110]
- atpA (QPK24_21865): F0F1 ATP synthase subunit alpha [K02111; EC 7.1.2.2, 7.2.2.1]
- atpD (QPK24_21855): F0F1 ATP synthase subunit beta [K02112; EC 7.1.2.2, 7.2.2.1]
- QPK24_21870: F0F1 ATP synthase subunit delta [K02113]
- QPK24_21850: F0F1 ATP synthase subunit epsilon [K02114]
- atpG (QPK24_21860): ATP synthase F1 subunit gamma [K02115]
- ctaD (QPK24_02490): cytochrome c oxidase subunit I [K02274; EC 7.1.1.9]
- coxB (QPK24_02485): cytochrome c oxidase subunit II [K02275; EC 7.1.1.9]
- QPK24_07155: cytochrome C oxidase subunit II [K02275; EC 7.1.1.9]
- QPK24_02495: cytochrome (ubi)quinol oxidase subunit III [K02276; EC 7.1.1.9]
- QPK24_02500: cytochrome C oxidase subunit IV family protein [K02277; EC 7.1.1.9]
- cyoC (QPK24_20635): cytochrome o ubiquinol oxidase subunit III [K02299]
- cyoD (QPK24_20630): cytochrome o ubiquinol oxidase subunit IV [K02300]
- QPK24_06540: glucosamine-6-phosphate deaminase [K02564; EC 3.5.99.6]
- nagB (QPK24_19430): glucosamine-6-phosphate deaminase [K02564; EC 3.5.99.6]
- QPK24_17395: transglycosylase domain-containing protein [K03693]
- QPK24_19850: NAD(P)/FAD-dependent oxidoreductase [K03885; EC 1.6.5.9]
- QPK24_22775: NAD(P)/FAD-dependent oxidoreductase [K03885; EC 1.6.5.9]
- QPK24_16155: ubiquinol-cytochrome c reductase iron-sulfur subunit [K03886; EC 7.1.1.8]
- QPK24_16150: cytochrome b6 [K03887; EC 7.1.1.8]
- QPK24_16145: c-type cytochrome [K03888; EC 7.1.1.8]
- QPK24_00420: D-alanyl-D-alanine carboxypeptidase family protein [K07258; EC 3.4.16.4]
- QPK24_16455: D-alanyl-D-alanine carboxypeptidase family protein [K07258; EC 3.4.16.4]
- QPK24_16545: D-alanyl-D-alanine carboxypeptidase family protein [K07258; EC 3.4.16.4]
- QPK24_23375: D-alanyl-D-alanine carboxypeptidase family protein [K07258; EC 3.4.16.4]
- QPK24_02405: M15 family metallopeptidase [K07260; EC 3.4.17.14]
- QPK24_17865: stage V sporulation protein D [K08384]
- QPK24_17870: penicillin-binding transpeptidase domain-containing protein [K08384]
- crtI (QPK24_14585): phytoene desaturase family protein [K10210; EC 1.14.99.44]
- crtI (QPK24_21975): phytoene desaturase family protein [K10210; EC 1.14.99.44]
- QPK24_15735: PBP1A family penicillin-binding protein [K12555; EC 2.4.99.28, 3.4.16.4]
- QPK24_00525: PBP1A family penicillin-binding protein [K21464; EC 2.4.99.28, 3.4.16.4]
- QPK24_07940: AGE family epimerase/isomerase [K29027; EC 5.3.1.7]

Name of this pathway: Metabolic pathways - Paenibacillus polygoni
KEGG pathway ppog01100

[Modules complete in this genome]
- Lysine biosynthesis, DAP dehydrogenase pathway, aspartate => lysine (M00526)
- Lysine biosynthesis, DAP aminotransferase pathway, aspartate => lysine (M00527)
- Valine/isoleucine biosynthesis, pyruvate => valine / 2-oxobutanoate => isoleucine (M00019)
- Serine biosynthesis, glycerate-3P => serine (M00020)
- Cysteine biosynthesis, serine => cysteine (M00021)
- Shikimate pathway, phosphoenolpyruvate + erythrose-4P => chorismate (M00022)
- Riboflavin biosynthesis, plants and bacteria, GTP => riboflavin/FMN/FAD (M00125)
- Tetrahydrofolate biosynthesis, GTP => THF (M00126)
- C10-C20 isoprenoid biosynthesis, bacteria (M00364)
- Histidine biosynthesis, PRPP => histidine (M00026)
- Ornithine biosynthesis, glutamate => ornithine (M00028)
- De novo purine biosynthesis, PRPP + glutamine => IMP (M00048)
- Adenine ribonucleotide biosynthesis, IMP => ADP,ATP (M00049)
- Guanine ribonucleotide biosynthesis, IMP => GDP,GTP (M00050)
- Pyrimidine ribonucleotide biosynthesis, UMP => UDP/UTP,CDP/CTP (M00052)
- Ectoine biosynthesis, aspartate => ectoine (M00033)
- Deoxyribonucleotide biosynthesis, ADP/GDP/CDP/UDP => dATP/dGTP/dCTP/dUTP (M00053)
- Methionine salvage pathway (M00034)
- beta-Oxidation, acyl-CoA synthesis (M00086)
- Polyamine biosynthesis, arginine => agmatine => putrescine => spermidine (M00133)
- C1-unit interconversion, prokaryotes (M00140)
- Formaldehyde assimilation, ribulose monophosphate pathway (M00345)
- Citrate cycle, first carbon oxidation, oxaloacetate => 2-oxoglutarate (M00010)
- Citrate cycle, second carbon oxidation, 2-oxoglutarate => oxaloacetate (M00011)
- Glycolysis, core module involving three-carbon compounds (M00002)
- Pentose phosphate pathway (Pentose phosphate cycle) (M00004)
- PRPP biosynthesis, ribose-5P => PRPP (M00005)
- Pentose phosphate pathway, oxidative phase, glucose-6P => ribulose-5P (M00006)
- Glycolysis (Embden-Meyerhof pathway), glucose => pyruvate (M00001)
- NAD biosynthesis, aspartate => quinolinate => NAD (M00115)
- Pantothenate biosynthesis, valine/L-aspartate => pantothenate (M00119)
- Pentose phosphate pathway, non-oxidative phase, fructose-6P => ribose-5P (M00007)
- Citrate cycle (TCA cycle, Krebs cycle) (M00009)
- Proline biosynthesis, glutamate => proline (M00015)
- Methionine biosynthesis, aspartate => homoserine => methionine (M00017)
- Threonine biosynthesis, aspartate => homoserine => threonine (M00018)
- Coenzyme A biosynthesis, pantothenate => CoA (M00120)
- C5 isoprenoid biosynthesis, non-mevalonate pathway (M00096)
- Lycopene biosynthesis, geranylgeranyl-PP => lycopene (M00097)
- Cytochrome bc1 complex respiratory unit (M00151)
- Cytochrome c oxidase, prokaryotes (M00155)
- UDP-Glc biosynthesis, Glc => UDP-Glc (M00549)
- Galactose degradation, Leloir pathway, galactose => alpha-D-glucose-1P (M00632)
- UDP-Gal biosynthesis, Gal => UDP-Gal (M00554)
- Isoleucine biosynthesis, threonine => 2-oxobutanoate => isoleucine (M00570)
- Galacturonate degradation, bacteria, galacturonate => pyruvate + glyceraldehyde-3P (M00631)
- F-type ATPase, prokaryotes and chloroplasts (M00157)
- Phosphate acetyltransferase-acetate kinase pathway, acetyl-CoA => acetate (M00579)
- Pentose phosphate pathway, archaea, fructose-6P => ribose-5P (M00580)
- Leucine biosynthesis, 2-oxoisovalerate => 2-oxoisocaproate (M00432)
- Fatty acid biosynthesis, initiation (M00082)
- Fatty acid biosynthesis, elongation (M00083)
- CAM (Crassulacean acid metabolism), dark (M00168)
- Pyruvate oxidation, pyruvate => acetyl-CoA (M00307)
- Phosphatidylethanolamine (PE) biosynthesis, PA => PS => PE (M00093)
- Arginine biosynthesis, ornithine => arginine (M00844)
- dTDP-L-Rha biosynthesis, Glc-1P => dTDP-L-Rha (M00793)
- Glycogen biosynthesis, glucose-1P => glycogen/starch (M00854)
- Lipoic acid biosynthesis, plants and bacteria, octanoyl-ACP => dihydrolipoyl-E2/H (M00881)
- Molybdenum cofactor biosynthesis, GTP => molybdenum cofactor (M00880)
- Pyrimidine deoxyribonucleotide biosynthesis, UDP => dTTP (M00938)
- Proline degradation, proline => glutamate (M00970)
- Proline metabolism (M00972)
- Guanine ribonucleotide degradation, GMP => Urate (M00959)
- Heme biosynthesis, bacteria, glutamyl-tRNA => coproporphyrin III => heme (M00926)
- UDP-GlcNAc biosynthesis, prokaryotes, Fru-6P => UDP-GlcNAc (M00909)
- Adenine ribonucleotide degradation, AMP => Urate (M00958)
- Pyridoxal phosphate biosynthesis, R5P + glyceraldehyde-3P + glutamine => pyridoxal-P (M00916)
- Thiamine salvage pathway, HMP/HET => TMP (M00899)
- UDP-MurNAc biosynthesis, Fru-6P => UDP-MurNAc (M00995)
- PreQ1 biosynthesis, GTP => 7-Aminomethyl-7-deazaguanine (M00988)
